# 2-Oxocarboxylic acid metabolism - Psychrobacillus sp. INOP01
KEGG pathway psyb01210
Organism: Psychrobacillus sp. INOP01 (Prokaryotes > Bacteria > Bacilli > Psychrobacillus)
The steps and any description are KEGG's general ones. This genome's genes are matched to them by orthology.
Class: Pathway map

Valine/isoleucine biosynthesis, pyruvate => valine / 2-oxobutanoate => isoleucine (module M00019, complete in this genome):
1) Pyruvate => (S)-2-Acetolactate. (S)-2-Acetolactate + CO2 <=> 2 Pyruvate (R00226, EC 2.2.1.6). Catalysed by acetolactate synthase I/II/III large subunit: ilvB (KD050_16125); acetolactate synthase I/III small subunit: ilvN (KD050_16130).
2) (S)-2-Acetolactate <=> 3-Hydroxy-3-methyl-2-oxobutanoic acid (R05071, EC 1.1.1.86). Catalysed by ketol-acid reductoisomerase: ilvC (KD050_16135).
3) 3-Hydroxy-3-methyl-2-oxobutanoic acid => (R)-2,3-Dihydroxy-3-methylbutanoate. (R)-2,3-Dihydroxy-3-methylbutanoate + NADP+ <=> 3-Hydroxy-3-methyl-2-oxobutanoic acid + NADPH + H+ (R04440, EC 1.1.1.86). Catalysed by ketol-acid reductoisomerase: ilvC.
  Alternative to steps 2-3: (S)-2-Acetolactate => (R)-2,3-Dihydroxy-3-methylbutanoate. (R)-2,3-Dihydroxy-3-methylbutanoate + NADP+ <=> (S)-2-Acetolactate + NADPH + H+ (R04439, EC 1.1.1.86). Catalysed by ketol-acid reductoisomerase: ilvC.
4) (R)-2,3-Dihydroxy-3-methylbutanoate => 3-Methyl-2-oxobutanoic acid. (R)-2,3-Dihydroxy-3-methylbutanoate <=> 3-Methyl-2-oxobutanoic acid + H2O (R04441, EC 4.2.1.9). Catalysed by dihydroxy-acid dehydratase: ilvD (KD050_16120).
5) 3-Methyl-2-oxobutanoic acid <=> L-Valine. L-Valine + 2-Oxoglutarate <=> 3-Methyl-2-oxobutanoic acid + L-Glutamate (R01214, EC 2.6.1.42). Catalysed by branched-chain amino acid aminotransferase: KD050_15810.
6) New starting compound: 2-Oxobutanoate => (S)-2-Aceto-2-hydroxybutanoate. Pyruvate + 2-Oxobutanoate <=> (S)-2-Aceto-2-hydroxybutanoate + CO2 (R08648, EC 2.2.1.6). Catalysed by acetolactate synthase I/II/III large subunit: ilvB; acetolactate synthase I/III small subunit: ilvN.
7) (S)-2-Aceto-2-hydroxybutanoate <=> (R)-3-Hydroxy-3-methyl-2-oxopentanoate (R05069, EC 1.1.1.86). Catalysed by ketol-acid reductoisomerase: ilvC.
8) (R)-3-Hydroxy-3-methyl-2-oxopentanoate => (R)-2,3-Dihydroxy-3-methylpentanoate. (R)-2,3-Dihydroxy-3-methylpentanoate + NADP+ <=> (R)-3-Hydroxy-3-methyl-2-oxopentanoate + NADPH + H+ (R05068, EC 1.1.1.86). Catalysed by ketol-acid reductoisomerase: ilvC.
9) (R)-2,3-Dihydroxy-3-methylpentanoate => (S)-3-Methyl-2-oxopentanoic acid. (R)-2,3-Dihydroxy-3-methylpentanoate <=> (S)-3-Methyl-2-oxopentanoic acid + H2O (R05070, EC 4.2.1.9). Catalysed by dihydroxy-acid dehydratase: ilvD.
10) (S)-3-Methyl-2-oxopentanoic acid <=> L-Isoleucine. L-Isoleucine + 2-Oxoglutarate <=> (S)-3-Methyl-2-oxopentanoic acid + L-Glutamate (R02199, EC 2.6.1.42). Catalysed by branched-chain amino acid aminotransferase: KD050_15810.

Citrate cycle, first carbon oxidation, oxaloacetate => 2-oxoglutarate (module M00010, complete in this genome):
1) Oxaloacetate + Acetyl-CoA => Citrate. Citrate + CoA <=> Acetyl-CoA + H2O + Oxaloacetate (R00351, EC 2.3.3.1, 2.3.3.5). Catalysed by citrate synthase: KD050_01735; 2-methylcitrate synthase: citZ (KD050_03310).
2) Citrate => Isocitrate. Citrate <=> cis-Aconitate + H2O (R01325, EC 4.2.1.3). Catalysed by aconitate hydratase A / 2-methylisocitrate dehydratase: acnA (KD050_00620). Then: Isocitrate <=> cis-Aconitate + H2O (R01900, EC 4.2.1.3). Catalysed by aconitate hydratase A / 2-methylisocitrate dehydratase: acnA. Alternatively: Citrate <=> Isocitrate (R01324, EC 4.2.1.3). Catalysed by aconitate hydratase A / 2-methylisocitrate dehydratase: acnA.
3) Isocitrate => 2-Oxoglutarate. Isocitrate + NADP+ <=> Oxalosuccinate + NADPH + H+ (R01899, EC 1.1.1.42). Catalysed by isocitrate dehydrogenase: icd (KD050_03305). Then: Oxalosuccinate <=> 2-Oxoglutarate + CO2 (R00268, EC 1.1.1.42). Catalysed by isocitrate dehydrogenase: icd. Alternatively: Isocitrate + NADP+ <=> 2-Oxoglutarate + CO2 + NADPH + H+ (R00267, EC 1.1.1.42). Catalysed by isocitrate dehydrogenase: icd.

Ornithine biosynthesis, glutamate => ornithine (module M00028, complete in this genome):
1) L-Glutamate => N-Acetyl-L-glutamate. Acetyl-CoA + L-Glutamate <=> CoA + N-Acetyl-L-glutamate (R00259, EC 2.3.1.1). Catalysed by glutamate N-acetyltransferase / amino-acid N-acetyltransferase: argJ (KD050_14705).
2) N-Acetyl-L-glutamate => N-Acetyl-L-glutamate 5-phosphate. ATP + N-Acetyl-L-glutamate <=> ADP + N-Acetyl-L-glutamate 5-phosphate (R02649, EC 2.7.2.8). Catalysed by acetylglutamate kinase: argB (KD050_14710).
3) N-Acetyl-L-glutamate 5-phosphate => N-Acetyl-L-glutamate 5-semialdehyde. N-Acetyl-L-glutamate 5-semialdehyde + Orthophosphate + NADP+ <=> N-Acetyl-L-glutamate 5-phosphate + NADPH + H+ (R03443, EC 1.2.1.38). Catalysed by N-acetyl-gamma-glutamyl-phosphate reductase: KD050_14700.
4) N-Acetyl-L-glutamate 5-semialdehyde => N-Acetylornithine. N-Acetylornithine + 2-Oxoglutarate <=> N-Acetyl-L-glutamate 5-semialdehyde + L-Glutamate (R02283, EC 2.6.1.11). Catalysed by acetylornithine/N-succinyldiaminopimelate aminotransferase: KD050_14715.
5) N-Acetylornithine => L-Ornithine. N-Acetylornithine + L-Glutamate <=> L-Ornithine + N-Acetyl-L-glutamate (R02282, EC 2.3.1.35). Catalysed by glutamate N-acetyltransferase / amino-acid N-acetyltransferase: argJ.

Leucine biosynthesis, 2-oxoisovalerate => 2-oxoisocaproate (module M00432, complete in this genome):
1) 3-Methyl-2-oxobutanoic acid + Acetyl-CoA => alpha-Isopropylmalate. alpha-Isopropylmalate + CoA <=> Acetyl-CoA + 3-Methyl-2-oxobutanoic acid + H2O (R01213, EC 2.3.3.13). Catalysed by 2-isopropylmalate synthase: KD050_16140.
2) alpha-Isopropylmalate => (2R,3S)-3-Isopropylmalate. alpha-Isopropylmalate <=> 2-Isopropylmaleate + H2O (R03968, EC 4.2.1.33). Catalysed by 3-isopropylmalate/(R)-2-methylmalate dehydratase large subunit: leuC (KD050_16150); 3-isopropylmalate/(R)-2-methylmalate dehydratase small subunit: leuD (KD050_16155). Then: (2R,3S)-3-Isopropylmalate <=> 2-Isopropylmaleate + H2O (R04001, EC 4.2.1.33). Catalysed by 3-isopropylmalate/(R)-2-methylmalate dehydratase large subunit: leuC; 3-isopropylmalate/(R)-2-methylmalate dehydratase small subunit: leuD.
3) (2R,3S)-3-Isopropylmalate => 4-Methyl-2-oxopentanoate. (2R,3S)-3-Isopropylmalate + NAD+ <=> (2S)-2-Isopropyl-3-oxosuccinate + NADH + H+ (R04426, EC 1.1.1.85). Catalysed by 3-isopropylmalate dehydrogenase: leuB (KD050_16145). Then: 4-Methyl-2-oxopentanoate + CO2 <=> (2S)-2-Isopropyl-3-oxosuccinate (R01652). Non-enzymatic.

Isoleucine biosynthesis, pyruvate => 2-oxobutanoate (module M00535, partly present):
1) Pyruvate => (R)-2-Methylmalate. Reaction R07399. No gene is listed for this step.
2) (R)-2-Methylmalate => 2-Methylmaleate. (R)-2-Methylmalate <=> 2-Methylmaleate + H2O (R03896, EC 4.2.1.35). Catalysed by 3-isopropylmalate/(R)-2-methylmalate dehydratase large subunit: leuC; 3-isopropylmalate/(R)-2-methylmalate dehydratase small subunit: leuD.
3) 2-Methylmaleate => D-erythro-3-Methylmalate. 2-Methylmaleate + H2O <=> D-erythro-3-Methylmalate (R03898, EC 4.2.1.35). Catalysed by 3-isopropylmalate/(R)-2-methylmalate dehydratase large subunit: leuC; 3-isopropylmalate/(R)-2-methylmalate dehydratase small subunit: leuD.
4) D-erythro-3-Methylmalate => 2-Oxobutanoate. 2-Oxobutanoate + CO2 + NADH + H+ <=> D-erythro-3-Methylmalate + NAD+ (R00994, EC 1.1.1.85). Catalysed by 3-isopropylmalate dehydrogenase: leuB.

Further reactions:
  L-Aspartate => 4-Phospho-L-aspartate. ATP + L-Aspartate <=> ADP + 4-Phospho-L-aspartate (R00480, EC 2.7.2.4). Catalysed by aspartate kinase: KD050_03025, KD050_06290, KD050_17015.
  4-Phospho-L-aspartate => L-Aspartate 4-semialdehyde. L-Aspartate 4-semialdehyde + Orthophosphate + NADP+ <=> 4-Phospho-L-aspartate + NADPH + H+ (R02291, EC 1.2.1.11). Catalysed by aspartate-semialdehyde dehydrogenase: KD050_17890.
  2-Oxoglutarate => Succinyl-CoA. 2 Reduced ferredoxin + Succinyl-CoA + CO2 + 2 H+ <=> 2 Oxidized ferredoxin + 2-Oxoglutarate + CoA (R01197, EC 1.2.7.11, 1.2.7.3). Catalysed by 2-oxoglutarate/2-oxoacid ferredoxin oxidoreductase subunit alpha: KD050_17990; 2-oxoglutarate/2-oxoacid ferredoxin oxidoreductase subunit beta: KD050_17995.
  2-Oxoglutarate => Succinyl-CoA. 2-Oxoglutarate + CoA + NAD+ <=> Succinyl-CoA + CO2 + NADH + H+ (R08549, EC 1.2.1.105). Catalysed by 2-oxoglutarate dehydrogenase E1 component: KD050_20390; dihydrolipoyl dehydrogenase: lpdA (KD050_01810), lpdA (KD050_16860); 2-oxoglutarate dehydrogenase E2 component (dihydrolipoamide succinyltransferase): odhB (KD050_20395).
  2-Oxoadipate => Glutaryl-CoA. 2-Oxoadipate + CoA + NAD+ <=> Glutaryl-CoA + CO2 + NADH + H+ (R01933, EC 1.2.1.-). Catalysed by dihydrolipoyl dehydrogenase: lpdA; 2-oxoglutarate dehydrogenase E2 component (dihydrolipoamide succinyltransferase): odhB.
  Pyruvate => Acetyl-CoA. Pyruvate + CoA + NAD+ <=> Acetyl-CoA + CO2 + NADH + H+ (R00209, EC 1.2.1.104). Catalysed by pyruvate dehydrogenase E1 component subunit alpha: pdhA (KD050_16845); pyruvate dehydrogenase E1 component subunit beta: KD050_16850; dihydrolipoyl dehydrogenase: lpdA; pyruvate dehydrogenase E2 component (dihydrolipoyllysine-residue acetyltransferase): KD050_16855.
  Pyruvate => Acetyl-CoA. 2 Reduced ferredoxin + Acetyl-CoA + CO2 + 2 H+ <=> 2 Oxidized ferredoxin + Pyruvate + CoA (R01196, EC 1.2.7.11). Catalysed by 2-oxoglutarate/2-oxoacid ferredoxin oxidoreductase subunit alpha: KD050_17990; 2-oxoglutarate/2-oxoacid ferredoxin oxidoreductase subunit beta: KD050_17995.
  3-Methyl-2-oxobutanoic acid => 2-Methylpropanoyl-CoA. 3-Methyl-2-oxobutanoic acid + CoA + NAD+ <=> 2-Methylpropanoyl-CoA + CO2 + NADH + H+ (R01210, EC 1.2.1.25). Catalysed by 2-oxoisovalerate dehydrogenase E1 component subunit alpha: KD050_01805; 2-oxoisovalerate dehydrogenase E1 component subunit beta: KD050_01800; dihydrolipoyl dehydrogenase: lpdA; 2-oxoisovalerate dehydrogenase E2 component (dihydrolipoyl transacylase): KD050_01795.
  2-Oxobutanoate <=> (S)-2-Aminobutanoate. (S)-2-Aminobutanoate + 2-Oxoglutarate <=> 2-Oxobutanoate + L-Glutamate (R10991, EC 2.6.1.42). Catalysed by branched-chain amino acid aminotransferase: KD050_15810.
  (S)-3-Methyl-2-oxopentanoic acid => (S)-2-Methylbutanoyl-CoA. (S)-3-Methyl-2-oxopentanoic acid + CoA + NAD+ <=> (S)-2-Methylbutanoyl-CoA + CO2 + NADH + H+ (R03171, EC 1.2.1.25). Catalysed by 2-oxoisovalerate dehydrogenase E1 component subunit alpha: KD050_01805; 2-oxoisovalerate dehydrogenase E1 component subunit beta: KD050_01800; dihydrolipoyl dehydrogenase: lpdA; 2-oxoisovalerate dehydrogenase E2 component (dihydrolipoyl transacylase): KD050_01795.
  alpha-Isopropylmalate => (2R,3S)-3-Isopropylmalate. (2R,3S)-3-Isopropylmalate <=> alpha-Isopropylmalate (R10170, EC 4.2.1.33). Catalysed by 3-isopropylmalate/(R)-2-methylmalate dehydratase large subunit: leuC; 3-isopropylmalate/(R)-2-methylmalate dehydratase small subunit: leuD.
  (2R,3S)-3-Isopropylmalate => 4-Methyl-2-oxopentanoate. (2R,3S)-3-Isopropylmalate + NAD+ <=> 4-Methyl-2-oxopentanoate + CO2 + NADH + H+ (R10052, EC 1.1.1.85). Catalysed by 3-isopropylmalate dehydrogenase: leuB.
  4-Methyl-2-oxopentanoate <=> L-Leucine. L-Leucine + 2-Oxoglutarate <=> 4-Methyl-2-oxopentanoate + L-Glutamate (R01090, EC 2.6.1.42). Catalysed by branched-chain amino acid aminotransferase: KD050_15810.
  4-Methyl-2-oxopentanoate => 3-Methylbutanoyl-CoA. 4-Methyl-2-oxopentanoate + CoA + NAD+ <=> 3-Methylbutanoyl-CoA + CO2 + NADH + H+ (R01651, EC 1.2.1.25). Catalysed by 2-oxoisovalerate dehydrogenase E1 component subunit alpha: KD050_01805; 2-oxoisovalerate dehydrogenase E1 component subunit beta: KD050_01800; dihydrolipoyl dehydrogenase: lpdA; 2-oxoisovalerate dehydrogenase E2 component (dihydrolipoyl transacylase): KD050_01795.
  2-(2'-Methylthio)ethylmalic acid <=> 3-(2'-Methylthio)ethylmalic acid (R08620, EC 4.2.1.170). Catalysed by 3-isopropylmalate/(R)-2-methylmalate dehydratase large subunit: leuC.
  Links 2-Oxo-5-methylthiopentanoic acid and Homomethionine. 2-Oxo-5-methylthiopentanoic acid + L-Amino acid <=> Homomethionine + 2-Oxo acid (R08622, EC 2.6.1.-). Catalysed by branched-chain amino acid aminotransferase: KD050_15810.
  2-(3'-Methylthio)propylmalic acid <=> 3-(3'-Methylthio)propylmalic acid (R08624, EC 4.2.1.170). Catalysed by 3-isopropylmalate/(R)-2-methylmalate dehydratase large subunit: leuC.
  Links 2-Oxo-6-methylthiohexanoic acid and Dihomomethionine. 2-Oxo-6-methylthiohexanoic acid + L-Amino acid <=> Dihomomethionine + 2-Oxo acid (R08626, EC 2.6.1.-). Catalysed by branched-chain amino acid aminotransferase: KD050_15810.
  2-(4'-Methylthio)butylmalic acid <=> 3-(4'-Methylthio)butylmalic acid (R08628, EC 4.2.1.170). Catalysed by 3-isopropylmalate/(R)-2-methylmalate dehydratase large subunit: leuC.
  2-(5'-Methylthio)pentylmalic acid <=> 3-(5'-Methylthio)pentylmalic acid (R08634, EC 4.2.1.170). Catalysed by 3-isopropylmalate/(R)-2-methylmalate dehydratase large subunit: leuC.
  2-(6'-Methylthio)hexylmalic acid <=> 3-(6'-Methylthio)hexylmalic acid (R08641, EC 4.2.1.170). Catalysed by 3-isopropylmalate/(R)-2-methylmalate dehydratase large subunit: leuC.
  2-(7'-Methylthio)heptylmalic acid <=> 3-(7'-Methylthio)heptylmalic acid (R08645, EC 4.2.1.170). Catalysed by 3-isopropylmalate/(R)-2-methylmalate dehydratase large subunit: leuC.

Modules complete in this genome:
  Valine/isoleucine biosynthesis, pyruvate => valine / 2-oxobutanoate => isoleucine (M00019)
  Ornithine biosynthesis, glutamate => ornithine (M00028)
  Citrate cycle, first carbon oxidation, oxaloacetate => 2-oxoglutarate (M00010)
  Citrate cycle, second carbon oxidation, 2-oxoglutarate => oxaloacetate (M00011)
  Leucine biosynthesis, 2-oxoisovalerate => 2-oxoisocaproate (M00432)
  Pyruvate oxidation, pyruvate => acetyl-CoA (M00307)
